# Quorum sensing - Chlamydia trachomatis C/TW-3
KEGG pathway ctct02024
Organism: Chlamydia trachomatis C/TW-3 (Prokaryotes > Bacteria > Chlamydiota > Chlamydia)
Derived from the reference map by orthology, which does not show that the pathway is active here.
Class: Cellular Processes > Cellular community - prokaryotes

Quorum sensing (QS) is a regulatory system that allows bacteria to share information about cell density and adjust gene expression accordingly. All QS bacteria produce and release chemical signal molecules called autoinducers (AIs) that increase in concentration as a function of cell density. The most commonly studied AIs belong to one of the following three categories: acylated homoserine lactones, also referred to as AI-1, used by Gram-negative bacteria; peptide signals, used by Gram-positive bacteria; and AI-2, used by both Gram-negative and Gram-positive bacteria. QS can be divided into at least 4 steps: production of AIs by the bacterial cell; release of AIs, either actively or passively, into the surrounding environment; recognition of AIs by specific receptors; and leading to changes in gene regulation once they exceed a threshold concentration. The processes controlled by QS include virulence, competence, conjugation, antibiotic production, motility, sporulation, and biofilm formation.

## Genes
  CTW3_01165: amino acid:proton antiporter [K20265]
  CTW3_04065: 5-amino-6-(5-phosphoribosylamino)uracil reductase [K11752; EC 3.5.4.26, 1.1.1.193]
  CTW3_01065: peptide ABC transporter substrate-binding protein [K15580]
  CTW3_01070: peptide permease [K15581]
  CTW3_01075: peptide permease [K15582]
  CTW3_01085: peptide ABC transporter ATP-binding protein [K15583]
  CTW3_01080: peptide ABC transporter ATP-binding protein [K10823]
  CTW3_02660: peptide ABC transporter substrate-binding protein [K02035]
  CTW3_00740: peptide-binding protein [K02035]
  CTW3_00940: peptide-binding protein [K02035]
  CTW3_02655: ABC transporter permease [K02033]
  CTW3_02650: ABC transporter permease [K02034]
  CTW3_03855: ABC transporter ATPase [K02031]
  CTW3_03850: LuxR family transcriptional regulator [K02032]
  CTW3_01360: preprotein translocase subunit YidC [K03217]
  CTW3_02465: preprotein translocase subunit SecD [K12257]
  CTW3_01725: preprotein translocase subunit SecE [K03073]
  CTW3_01915: preprotein translocase subunit SecG [K03075]
  CTW3_02845: preprotein translocase subunit SecY [K03076]
  CTW3_04145: preprotein translocase subunit YajC [K03210]
  secA (CTW3_03910): preprotein translocase subunit SecA [K03070; EC 7.4.2.8]
  CTW3_04610: cell division protein FtsY [K03110]
  CTW3_00135: signal recognition particle [K03106; EC 3.6.5.4]

## Compounds on the reference map, across all species
Oxygen; Orthophosphate; Sulfate; Succinate semialdehyde; 4-Aminobutanoate; L-Noradrenaline; L-Adrenaline; L-Fucose; N-Butyryl-L-homoserine lactone; N-(3-Oxooctanoyl)homoserine lactone; N-Heptanoylhomoserine lactone; N-(3-Hydroxy-7-cis-tetradecenoyl)homoserine lactone; 2-Heptyl-3-hydroxy-quinolone; AI-2; 3',5'-Cyclic diGMP; CAI-1; N-Acyl-L-homoserine lactone; cis-11-Methyl-2-dodecenoic acid; 2-Heptyl-4(1H)-quinolone; N-(4-Coumaroyl)-L-homoserine lactone; (4S)-4-Hydroxy-5-phosphooxypentane-2,3-dione; N-(3-Hydroxybutanoyl)-L-homoserine lactone; N-Hexanoyl-L-homoserine lactone; N-(3-Oxohexanoyl)-L-homoserine lactone; N-Octanoyl-L-homoserine lactone; N-3-Hydroxyoctanoyl-L-homoserine lactone; N-3-Oxo-dodecanoyl-L-homoserine lactone; cis-2-Dodecenoic acid; AIP-1; CSP; CSP; Blp; SHP2; SHP3; cCF10; iCF10; cAD1; iAD1; ComX pheromone; PhrA pentapeptide; PhrC pentapeptide; PhrE pentapeptide; PhrF pentapeptide; PhrG pentapeptide; PhrH pentapeptide; PhrK pentapeptide; NprX peptide; PapR peptide; AIP-2; AIP-3; AIP-4; AgrD peptide; AgrD1 peptide; GBAP; R-THMF

## Related pathways
  Flagellar assembly
